3-chlorocatechol degradation II (ortho) in an organism or community that the file does not name
Subsystem of 2775506928_genes (wtscott31/megasphaera-mjr8396c-gem), a genome-scale metabolic model of an organism or community that the file does not name. It holds 3 reactions and 2 genes.

1. 3-oxoadipate:NAD+ oxidoreductase (rxn02141_c0), EC 1.3.1.32
   H+ + NADH + Maleylacetate -> NAD + 3-Oxoadipate  (cytosol)
   Genes: 2776383028 or 2776383276

2. 3-oxoadipate:NADP+ oxidoreductase (rxn02142_c0), EC 1.3.1.32
   H+ + NADPH + Maleylacetate -> NADP + 3-Oxoadipate  (cytosol)
   Genes: 2776383028 or 2776383276

3. maleylacetate reductase (rxn16086_c0), EC 1.3.1.32
   H+ + NADH + 5-Methylmaleylacetate -> NAD + 2-Methyl-3-oxoadipate  (cytosol)
   Genes: 2776383028 or 2776383276

Genes: 2776383028, 2776383276